One subsystem of 1952106.0 (lanl/friendlyNets), a genome-scale metabolic model of Lachnospiraceae bacterium UBA5899: 53 reactions and 33 genes.
The model file names no subsystems; reactions are grouped by the subsystem or pathway that their identifiers have in BiGG, VMH, KEGG or MetaCyc, so a group may be only a fragment of its pathway.

reaction | equation | compartment | EC | gene rule | PMID
XTP pyrophosphohydrolase | XTP + H2O -> XMP + PPi + 2 H+ | cytosol | 3.6.1.-, 3.6.1.19, 3.6.1.66 | MCX4270407.1 | -
Xanthosine-5'-phosphate:L-glutamine amido-ligase (AMP-forming) | H2O + ATP + L-Glutamine + XMP -> PPi + AMP + L-Glutamate + 3 H+ + GMP | cytosol | 6.3.5.2 | MCX4269262.1 or MCX4269262.1 | -
Guanosine 5'-monophosphate phosphohydrolase | GMP + H2O -> Guanosine + Phosphate | cytosol | 3.1.3.5 | MCX4269098.1 | -
guanosine:phosphate alpha-D-ribosyltransferase | Phosphate + Guanosine <-> Guanine + Ribose 1-phosphate | cytosol | 2.4.2.1, 2.4.2.15 | MCX4270037.1 | -
GMP:diphosphate 5-phospho-alpha-D-ribosyltransferase | PRPP + Guanine -> PPi + H+ + GMP | cytosol | 2.4.2.22, 2.4.2.7, 2.4.2.8 | MCX4267366.1 | -
ATP:GMP phosphotransferase | ATP + H+ + GMP <-> ADP + GDP | cytosol | 2.7.4.8 | MCX4270511.1 or MCX4270222.1 | -
Deoxyguanosine:orthophosphate ribosyltransferase | Phosphate + Deoxyguanosine <-> Guanine + deoxyribose-1-phosphate | cytosol | 2.4.2.1, 2.4.2.4 | MCX4270037.1 | -
Guanine aminohydrolase | H2O + H+ + Guanine -> NH3 + XAN | cytosol | 3.5.4.3 | MCX4269230.1 | -
Xanthosine:orthophosphate ribosyltransferase | Phosphate + Xanthosine <-> XAN + Ribose 1-phosphate | cytosol | 2.4.2.-, 2.4.2.1 | MCX4270037.1 | -
inosine:phosphate alpha-D-ribosyltransferase | Phosphate + Inosine <-> Ribose 1-phosphate + HYXN | cytosol | 2.4.2.1, 2.4.2.15 | MCX4270037.1 | -
IMP:diphosphate phospho-D-ribosyltransferase | PRPP + HYXN -> PPi + H+ + IMP | cytosol | 2.4.2.8 | MCX4267366.1 | -
IMP:L-aspartate ligase (GDP-forming) | GTP + L-Aspartate + IMP -> Phosphate + GDP + 2 H+ + Adenylosuccinate | cytosol | 6.3.4.4 | MCX4269467.1 | -
N6-(1,2-dicarboxyethyl)AMP AMP-lyase (fumarate-forming) | Adenylosuccinate <-> AMP + Fumarate | cytosol | 4.3.2.2 | MCX4270349.1 or MCX4270349.1 | -
1-(5'-Phosphoribosyl)-5-amino-4-(N-succinocarboxamide)-imidazole AMP-lyase | SAICAR <-> H+ + Fumarate + AICAR | cytosol | 4.3.2.2 | MCX4270349.1 | -
1-(5'-Phosphoribosyl)-5-amino-4-imidazolecarboxamide:pyrophosphate phosphoribosyltransferase | AICAR + PPi + H+ <-> 5-Amino-4-imidazolecarboxyamide + PRPP | cytosol | 2.4.2.7 | MCX4267684.1 | -
AMP:diphosphate phospho-D-ribosyltransferase | PRPP + Adenine -> PPi + AMP + H+ | cytosol | 2.4.2.7, 2.4.2.8 | MCX4267684.1 | -
5-phosphoribosylamine:diphosphate phospho-alpha-D-ribosyltransferase (glutamate-amidating) | H2O + L-Glutamine + PRPP -> 5-Phosphoribosylamine + PPi + L-Glutamate + H+ | cytosol | 2.4.2.14 | MCX4270350.1 | -
5-Phospho-D-ribosylamine:glycine ligase (ADP-forming) | ATP + Glycine + 5-Phosphoribosylamine -> ADP + Phosphate + H+ + GAR | cytosol | 6.3.4.13 | MCX4269771.1 | -
10-Formyltetrahydrofolate:5'-phosphoribosylglycinamide formyltransferase | 10-Formyltetrahydrofolate + GAR <-> H+ + Tetrahydrofolate + N-Formyl-GAR | cytosol | 2.1.2.2 | MCX4269770.1 | -
10-Formyltetrahydrofolate:5'-phosphoribosyl-5-amino-4-imidazolecarboxamide formyltransferase | 10-Formyltetrahydrofolate + AICAR <-> Tetrahydrofolate + FAICAR | cytosol | 2.1.2.3 | MCX4267863.1 | -
IMP 1,2-hydrolase (decyclizing) | H2O + IMP <-> FAICAR | cytosol | 2.1.2.3, 3.5.4.10 | MCX4267864.1 | -
5'-Phosphoribosylformylglycinamide:L-glutamine amido-ligase (ADP-forming) | H2O + ATP + L-Glutamine + N-Formyl-GAR -> ADP + Phosphate + L-Glutamate + H+ + 5'-Phosphoribosylformylglycinamidine | cytosol | 6.3.5.3 | MCX4270359.1 and MCX4270359.1 | -
2-(Formamido)-N1-(5-phosphoribosyl)acetamidine cyclo-ligase (ADP-forming) | 5'-Phosphoribosylformylglycinamidine + ATP -> AIR + ADP + Phosphate + H+ | cytosol | 6.3.3.1 | MCX4269769.1 | -
Inosine 5'-monophosphate phosphohydrolase | H2O + IMP -> Phosphate + Inosine | cytosol | 3.1.3.5, 3.1.3.99 | MCX4269098.1 | -
IMP:NAD+ oxidoreductase | H2O + NAD + IMP <-> NADH + H+ + XMP | cytosol | 1.1.1.205 | MCX4270347.1 | -
Xanthosine 5'-phosphate phosphohydrolase | H2O + XMP -> Xanthosine + Phosphate | cytosol | 3.1.3.5 | MCX4269098.1 | -
Deoxyinosine:orthophosphate ribosyltransferase | Deoxyinosine + Phosphate <-> HYXN + deoxyribose-1-phosphate | cytosol | 2.4.2.1, 2.4.2.4 | MCX4270037.1 | -
Deoxyadenosine:orthophosphate ribosyltransferase | Deoxyadenosine + Phosphate <-> Adenine + deoxyribose-1-phosphate | cytosol | 2.4.2.1 | MCX4270037.1 | -
Adenosine:phosphate alpha-D-ribosyltransferase | Adenosine + Phosphate <-> Adenine + Ribose 1-phosphate | cytosol | 2.4.2.1 | MCX4270037.1 | -
guanosine-3',5'-bis(diphosphate) 3'-diphosphohydrolase | Guanosine 3',5'-bis(diphosphate) + H2O -> GDP + PPi | cytosol | 3.1.7.2 | MCX4267682.1 | -
Inosine 5'-triphosphate pyrophosphohydrolase | ITP + H2O -> PPi + 2 H+ + IMP | cytosol | 3.6.1.-, 3.6.1.19, 3.6.1.8 | MCX4270407.1 | -
ATP:AMP phosphotransferase | ATP + AMP + H+ <-> 2 ADP | cytosol | 2.7.4.3 | MCX4267337.1 | -
2'-Deoxyguanosine 5'-monophosphate phosphohydrolase | dGMP + H2O -> Deoxyguanosine + Phosphate | cytosol | 3.1.3.5 | MCX4269098.1 | -
2'-Deoxyguanosine 5'-triphosphate:oxydized-thioredoxin 2'-oxidoreductase | GTP + trdrd -> H2O + dGTP + trdox | cytosol | 1.17.4.2 | MCX4268386.1 | -
dGTP:pyruvate 2-O-phosphotransferase | dGTP + Pyruvate <-> dGDP + Phosphoenolpyruvate + H+ | cytosol | 2.7.1.40 | MCX4268791.1 | -
dATP:pyruvate 2-O-phosphotransferase | Pyruvate + dATP <-> Phosphoenolpyruvate + H+ + dADP | cytosol | 2.7.1.40 | MCX4268791.1 | -
ATP:dAMP phosphotransferase | dAMP + ATP + H+ <-> ADP + dADP | cytosol | 2.7.4.11, 2.7.4.3 | MCX4267337.1 | -
ATP:(d)GMP phosphotransferase | ATP + H+ + dGMP <-> ADP + dGDP | cytosol | 2.7.4.12, 2.7.4.8 | MCX4270222.1 | -
P1,P4-bis(5'-adenosyl)-tetraphosphate adenylohydrolase | AppppA + H2O <-> ATP + AMP + H+ | cytosol | 3.6.1.17, 3.6.1.61 | MCX4268584.1 | -
5-carboxyamino-1-(5-phospho-D-ribosyl)imidazole carboxymutase | 5-phosphoribosyl-5-carboxyaminoimidazole <-> 5'-Phosphoribosyl-4-carboxy-5-aminoimidazole | cytosol | 5.4.99.18 | MCX4269768.1 | -
1-(5-Phosphoribosyl)-5-amino-4-carboxyimidazole:L-aspartate ligase (ADP-forming) | 5'-Phosphoribosyl-4-carboxy-5-aminoimidazole + ATP + L-Aspartate -> SAICAR + ADP + Phosphate + H+ | cytosol | 6.3.2.6 | MCX4270351.1 | -
ADPribose ribophosphohydrolase | ADPribose + H2O -> AMP + 2 H+ + ribose-5-phosphate | cytosol | 3.6.1.-, 3.6.1.13, 3.6.1.21 | MCX4268967.1 | -
GTP:pyruvate 2-O-phosphotransferase | Pyruvate + GTP -> GDP + Phosphoenolpyruvate + H+ | cytosol | 2.7.1.40 | MCX4268791.1 | -
ATP:GTP 3'-diphosphotransferase | ATP + GTP -> Guanosine 5'-triphosphate,3'-diphosphate + AMP + 2 H+ | cytosol | 2.7.6.5 | MCX4267682.1 or MCX4267954.1 or MCX4268846.1 | -
ATP diphosphate-lyase (cyclizing; 3',5'-cyclic-AMP-forming) | ATP -> cAMP + PPi + H+ | cytosol | 4.6.1.1 | MCX4270240.1 | -
GTP phosphohydrolase (vesicle-releasing) | H2O + GTP -> Phosphate + GDP + H+ | cytosol | 3.6.1.15, 3.6.1.5, 3.6.5.1 | MCX4269108.1 | -
2'-Deoxyadenosine 5'-monophosphate phosphohydrolase | H2O + dAMP -> Phosphate + Deoxyadenosine | cytosol | 3.1.3.5 | MCX4269098.1 | -
2'-Deoxyguanosine 5'-diphosphate:oxidized-thioredoxin 2'-oxidoreductase | GDP + trdrd -> H2O + dGDP + trdox | cytosol | 1.17.4.1 | MCX4267987.1 | -
ATP:carbamate phosphotransferase | ATP + CO2 + NH3 <-> ADP + 2 H+ + Carbamoylphosphate | cytosol | 2.7.2.2 | MCX4270479.1 | -
2'-Deoxyinosine-5'-triphosphate pyrophosphohydrolase | dITP + H2O -> dIMP + PPi + 2 H+ | cytosol | 3.6.1.-, 3.6.1.19 | MCX4270407.1 | -
2'-Deoxyadenosine 5'-triphosphate:oxydized-thioredoxin 2'-oxidoreductase | ATP + trdrd -> H2O + dATP + trdox | cytosol | 1.17.4.2 | MCX4268386.1 | -
rxn04457 | 5-Hydroxy-2-oxo-4-ureido-2,5-dihydro-1H-imidazole-5-carboxylate -> (R)-Allantoin + CO2 | cytosol | - | - | -
ATP:GDP phosphotransferase | ATP + GDP -> ADP + GTP | cytosol | 2.7.4.6 | - | -

Genes: MCX4267366.1, MCX4270037.1, MCX4270349.1, MCX4267684.1, MCX4270407.1, MCX4267682.1, MCX4267337.1, MCX4269098.1, MCX4268791.1, MCX4269262.1, MCX4268386.1, MCX4270350.1, MCX4269467.1, MCX4270222.1, MCX4268584.1, MCX4270351.1, MCX4267864.1, MCX4269768.1, MCX4268967.1, MCX4269771.1, MCX4267954.1, MCX4268846.1, MCX4270240.1, MCX4269769.1, MCX4267863.1, MCX4270347.1, MCX4269108.1, MCX4270359.1, MCX4267987.1, MCX4270479.1, MCX4269230.1, MCX4269770.1, MCX4270511.1

Subsystem: Purine metabolism